Pathway: Flagellar assembly - Halomonas sp. XH26
KEGG pathway haxh02040
Organism: Halomonas sp. XH26 (Prokaryotes > Bacteria > other Gammaproteobacteria > Halomonas)
The steps and any description are KEGG's general ones. This genome's genes are matched to them by orthology.
Only part of this genome's gene assignments is listed here.
Class: Cellular Processes > Cell motility

Genes
flgA (J4377_00380): flagellar basal body P-ring formation protein FlgA [K02386]
flgB (J4377_00385): flagellar basal-body rod protein FlgB [K02387]
flgC (J4377_00390): flagellar basal-body rod protein FlgC [K02388]
flgE (J4377_00400): flagellar hook protein FlgE [K02390]
flgF (J4377_00405): flagellar basal-body rod protein FlgF [K02391]
flgG (J4377_00410): flagellar basal-body rod protein FlgG [K02392]
flgJ (J4377_00425): peptidoglycan hydrolase FlgJ [K02395]
flgK (J4377_00430): flagellar hook-associated protein 1 [K02396]
flgL (J4377_00435): flagellar hook-associated protein 3 FlgL [K02397]
flgM (J4377_00375): negative regulator of flagellin synthesis FlgM [K02398]
J4377_00370: flagellar protein FlgN [K02399]
flhA (J4377_00610): flagellar biosynthesis protein FlhA [K02400]
flhB (J4377_00605): flagellar biosynthesis protein FlhB [K02401]
flhC (J4377_00545): flagellar transcriptional activator FlhC [K02402]
J4377_00630: RNA polymerase sigma factor FliA [K02405]
fliD (J4377_15640): flagellar hook-associated protein 2 [K02407]
fliD (J4377_15645): flagellar hook-associated protein 2 [K02407]
fliE (J4377_00505): flagellar hook-basal body complex protein FliE [K02408]
fliF (J4377_00500): flagellar M-ring protein FliF [K02409]
fliG (J4377_00495): flagellar motor switch protein FliG [K02410]
J4377_00490: flagellar assembly protein FliH [K02411]
fliI (J4377_00485): flagellum-specific ATP synthase [K02412; EC 7.4.2.8]
fliJ (J4377_00480): flagellar protein FliJ [K02413]
fliL (J4377_00470): flagellar protein FliL [K02415]
fliM (J4377_00465): flagellar motor switch protein FliM [K02416]
fliN (J4377_00460): flagellar motor switch protein FliN [K02417]
fliO (J4377_00455): flagellar protein FliO/FliZ [K02418]
fliP (J4377_00450): flagellar biosynthesis protein FliP [K02419]
fliQ (J4377_00445): flagellar biosynthesis protein FliQ [K02420]
fliR (J4377_00440): flagellar biosynthesis protein FliR [K02421]
fliS (J4377_00520): flagellar secretion chaperone FliS [K02422]
fliT (J4377_00525): flagellar protein FliT [K02423]
motA (J4377_00550): (GenBank) flagellar motor stator protein MotA [K02556]
J4377_00635: MotA/TolQ/ExbB proton channel family protein [K02556]
J4377_00775: MotA/TolQ/ExbB proton channel family protein [K02556]
J4377_04915: MotA/TolQ/ExbB proton channel family protein [K02556]
motB (J4377_00555): (GenBank) flagellar motor protein MotB [K02557]
J4377_00640: OmpA family protein [K02557]
J4377_04920: OmpA family protein [K02557]
J4377_12080: OmpA family protein [K02557]
rpoD (J4377_13895): RNA polymerase primary sigma factor [K03086]
J4377_00625: flagellar protein FlhE [K03516]
